# De Novo Triacylglycerol Biosynthesis TG(i-22:0/16:0/19:0) (SMP0041732, PW042636)

Organism: Homo sapiens
Category: Metabolic

## Steps
1. NADH + Dihydroxyacetone phosphate + Hydrogen Ion => NAD + Glycerol 3-phosphate; catalysed by Glycerol-3-phosphate dehydrogenase [NAD(+)], cytoplasmic (GPD1)
2. Isodocosanoyl-CoA + Glycerol 3-phosphate => Coenzyme A + LPA(i-22:0/0:0); catalysed by Glycerol-3-phosphate acyltransferase 1, mitochondrial (GPAM)
3. LPA(i-22:0/0:0) + Palmityl-CoA => Coenzyme A + PA(i-22:0/16:0); catalysed by 1-acyl-sn-glycerol-3-phosphate acyltransferase alpha (AGPAT1)
4. Water + PA(i-22:0/16:0) => DG(i-22:0/16:0/0:0) + Phosphate; catalysed by Phosphatidate phosphatase LPIN1 (LPIN1)
5. DG(i-22:0/16:0/0:0) + Nonadecanoyl-CoA => Coenzyme A + TG(i-22:0/16:0/19:0); catalysed by Diacylglycerol O-acyltransferase 1 (DGAT1)

## Linked pathways
Glycolysis via Dihydroxyacetone phosphate

## Proteins
Glycerol-3-phosphate acyltransferase 1, mitochondrial (GPAM, Q9HCL2); Glycerol-3-phosphate dehydrogenase [NAD(+)], cytoplasmic (GPD1, P21695); 1-acyl-sn-glycerol-3-phosphate acyltransferase alpha (AGPAT1, Q99943); Diacylglycerol O-acyltransferase 1 (DGAT1, O75907); Phosphatidate phosphatase LPIN1 (LPIN1, Q14693)

## Metabolites
Coenzyme A; DG(i-22:0/16:0/0:0); Dihydroxyacetone phosphate; Glycerol 3-phosphate; Hydrogen Ion; Isodocosanoyl-CoA; LPA(i-22:0/0:0); NAD; NADH; Nonadecanoyl-CoA; PA(i-22:0/16:0); Palmityl-CoA; Phosphate; TG(i-22:0/16:0/19:0); Water

## Summary
A triglyceride (TG, triacylglycerol, TAG, or triacylglyceride) is an ester derived from glycerol and three fatty acids. Triglycerides are the main constituents of body fat in humans and other animals, as well as vegetable fat. They are also present in the blood to enable the bidirectional transference of adipose fat and blood glucose from the liver, and are a major component of human skin oils. (Wikipedia) De novo biosynthesis of triglycerides is also known as the phosphatidic acid pathway, and it is mainly associated with the liver and adipose tissue. All membrane-localized enzymes are coloured dark green in the image. First, dihydroxyacetone phosphate (or glycerone phosphate) from glycolysis is used by the cytosolic enzyme glycerol-3-phosphate dehydrogenase [NAD(+)] to synthesize sn-glycerol 3-phosphate. Second, the mitochondrial outer membrane enzyme glycerol-3-phosphate acyltransferase esterifies an acyl-group to the sn-1 position of sn-glycerol 3-phosphate to form 1-acyl-sn-glycerol 3-phosphate (lysophosphatidic acid or LPA). The next three steps are localized to the endoplasmic reticulum membrane. The enzyme 1-acyl-sn-glycerol-3-phosphate acyltransferase converts LPA into phosphatidic acid (1,2-diacyl-sn-glycerol 3-phosphate) by esterifying an acyl-group to the sn-2 position of the glycerol backbone. Next, magnesium-dependent phosphatidate phosphatase catalyzes the conversion of phosphatidic acid into diacylglycerol. Last, the enzyme diacylglycerol O-acyltransferase synthesizes triacylglycerol from diacylglycerol and a fatty acyl-CoA.

## References
PMID 18238778, PMID 21873652, PMID 16214399, PMID 8944226, PMID 24549054, PMID 7772607, PMID 14702039, PMID 17974005